# Biosynthesis of amino acids - Pseudomonas lundensis
KEGG pathway plq01230
Organism: Pseudomonas lundensis (Prokaryotes > Bacteria > other Gammaproteobacteria > Pseudomonas)
The steps and any description are KEGG's general ones. This genome's genes are matched to them by orthology.
Class: Pathway map

This map presents a modular architecture of the biosynthesis pathways of twenty amino acids, which may be viewed as consisting of the core part and its extensions. The core part is the KEGG module for conversion of three-carbon compounds from glyceraldehyde-3P to pyruvate, together with the pathways around serine and glycine. This KEGG module is the most conserved one in the KEGG MODULE database and is found in almost all the completely sequenced genomes. The extensions are the pathways containing the reaction modules RM001, RM033, RM032, and RM002 for biosynthesis of branched-chain amino acids (left) and basic amino acids (bottom), and the pathways for biosynthesis of histidine and aromatic amino acids (top right). It is interesting to note that the so-called essential amino acids that cannot be synthesized in human and other organisms generally appear in these extensions. Furthermore, the bottom extension of basic amino acids appears to be most divergent containing multiple pathways for lysine biosynthesis and multiple gene sets for arginine biosynthesis.

## Valine/isoleucine biosynthesis, pyruvate => valine / 2-oxobutanoate => isoleucine (module M00019, complete in this genome)
(1) Pyruvate => (S)-2-Acetolactate. (S)-2-Acetolactate + CO2 <=> 2 Pyruvate (R00226, EC 2.2.1.6). Catalysed by acetolactate synthase I/II/III large subunit: AA042_14180; acetolactate synthase I/III small subunit: AA042_14185.
(2) (S)-2-Acetolactate <=> 3-Hydroxy-3-methyl-2-oxobutanoic acid (R05071, EC 1.1.1.86). Catalysed by ketol-acid reductoisomerase: AA042_14190.
(3) 3-Hydroxy-3-methyl-2-oxobutanoic acid => (R)-2,3-Dihydroxy-3-methylbutanoate. (R)-2,3-Dihydroxy-3-methylbutanoate + NADP+ <=> 3-Hydroxy-3-methyl-2-oxobutanoic acid + NADPH + H+ (R04440, EC 1.1.1.86). Catalysed by ketol-acid reductoisomerase: AA042_14190.
- Alternative to steps 2-3: (S)-2-Acetolactate => (R)-2,3-Dihydroxy-3-methylbutanoate. (R)-2,3-Dihydroxy-3-methylbutanoate + NADP+ <=> (S)-2-Acetolactate + NADPH + H+ (R04439, EC 1.1.1.86). Catalysed by ketol-acid reductoisomerase: AA042_14190.
(4) (R)-2,3-Dihydroxy-3-methylbutanoate => 3-Methyl-2-oxobutanoic acid. (R)-2,3-Dihydroxy-3-methylbutanoate <=> 3-Methyl-2-oxobutanoic acid + H2O (R04441, EC 4.2.1.9). Catalysed by dihydroxy-acid dehydratase: AA042_09010.
(5) 3-Methyl-2-oxobutanoic acid <=> L-Valine. L-Valine + 2-Oxoglutarate <=> 3-Methyl-2-oxobutanoic acid + L-Glutamate (R01214, EC 2.6.1.42). Catalysed by branched-chain amino acid aminotransferase: AA042_12355.
(6) New starting compound: 2-Oxobutanoate => (S)-2-Aceto-2-hydroxybutanoate. Pyruvate + 2-Oxobutanoate <=> (S)-2-Aceto-2-hydroxybutanoate + CO2 (R08648, EC 2.2.1.6). Catalysed by acetolactate synthase I/II/III large subunit: AA042_14180; acetolactate synthase I/III small subunit: AA042_14185.
(7) (S)-2-Aceto-2-hydroxybutanoate <=> (R)-3-Hydroxy-3-methyl-2-oxopentanoate (R05069, EC 1.1.1.86). Catalysed by ketol-acid reductoisomerase: AA042_14190.
(8) (R)-3-Hydroxy-3-methyl-2-oxopentanoate => (R)-2,3-Dihydroxy-3-methylpentanoate. (R)-2,3-Dihydroxy-3-methylpentanoate + NADP+ <=> (R)-3-Hydroxy-3-methyl-2-oxopentanoate + NADPH + H+ (R05068, EC 1.1.1.86). Catalysed by ketol-acid reductoisomerase: AA042_14190.
(9) (R)-2,3-Dihydroxy-3-methylpentanoate => (S)-3-Methyl-2-oxopentanoic acid. (R)-2,3-Dihydroxy-3-methylpentanoate <=> (S)-3-Methyl-2-oxopentanoic acid + H2O (R05070, EC 4.2.1.9). Catalysed by dihydroxy-acid dehydratase: AA042_09010.
(10) (S)-3-Methyl-2-oxopentanoic acid <=> L-Isoleucine. L-Isoleucine + 2-Oxoglutarate <=> (S)-3-Methyl-2-oxopentanoic acid + L-Glutamate (R02199, EC 2.6.1.42). Catalysed by branched-chain amino acid aminotransferase: AA042_12355.

## Lysine biosynthesis, succinyl-DAP pathway, aspartate => lysine (module M00016, complete in this genome)
(1) L-Aspartate => 4-Phospho-L-aspartate. ATP + L-Aspartate <=> ADP + 4-Phospho-L-aspartate (R00480, EC 2.7.2.4). Catalysed by aspartate kinase: AA042_16555.
(2) 4-Phospho-L-aspartate => L-Aspartate 4-semialdehyde. L-Aspartate 4-semialdehyde + Orthophosphate + NADP+ <=> 4-Phospho-L-aspartate + NADPH + H+ (R02291, EC 1.2.1.11). Catalysed by aspartate-semialdehyde dehydrogenase: AA042_19410.
(3) L-Aspartate 4-semialdehyde => (2S,4S)-4-Hydroxy-2,3,4,5-tetrahydrodipicolinate. L-Aspartate 4-semialdehyde + Pyruvate <=> (2S,4S)-4-Hydroxy-2,3,4,5-tetrahydrodipicolinate + H2O (R10147, EC 4.3.3.7). Catalysed by 4-hydroxy-tetrahydrodipicolinate synthase: AA042_02850, AA042_16860.
(4) (2S,4S)-4-Hydroxy-2,3,4,5-tetrahydrodipicolinate => 2,3,4,5-Tetrahydrodipicolinate. 2,3,4,5-Tetrahydrodipicolinate + NAD+ + H2O <=> (2S,4S)-4-Hydroxy-2,3,4,5-tetrahydrodipicolinate + NADH + H+ (R04198, EC 1.17.1.8). Catalysed by 4-hydroxy-tetrahydrodipicolinate reductase: AA042_13945. Alternatively: 2,3,4,5-Tetrahydrodipicolinate + NADP+ + H2O <=> (2S,4S)-4-Hydroxy-2,3,4,5-tetrahydrodipicolinate + NADPH + H+ (R04199, EC 1.17.1.8). Catalysed by 4-hydroxy-tetrahydrodipicolinate reductase: AA042_13945.
(5) 2,3,4,5-Tetrahydrodipicolinate => N-Succinyl-2-L-amino-6-oxoheptanedioate. Succinyl-CoA + 2,3,4,5-Tetrahydrodipicolinate + H2O <=> CoA + N-Succinyl-2-L-amino-6-oxoheptanedioate (R04365, EC 2.3.1.117). Catalysed by 2,3,4,5-tetrahydropyridine-2,6-dicarboxylate N-succinyltransferase: AA042_15760.
(6) N-Succinyl-2-L-amino-6-oxoheptanedioate => N-Succinyl-LL-2,6-diaminoheptanedioate. N-Succinyl-LL-2,6-diaminoheptanedioate + 2-Oxoglutarate <=> N-Succinyl-2-L-amino-6-oxoheptanedioate + L-Glutamate (R04475, EC 2.6.1.17). Catalysed by acetylornithine/N-succinyldiaminopimelate aminotransferase: AA042_07895; N-succinyldiaminopimelate aminotransferase: AA042_15775.
(7) N-Succinyl-LL-2,6-diaminoheptanedioate => LL-2,6-Diaminoheptanedioate. N-Succinyl-LL-2,6-diaminoheptanedioate + H2O <=> Succinate + LL-2,6-Diaminoheptanedioate (R02734, EC 3.5.1.18). Catalysed by succinyl-diaminopimelate desuccinylase: AA042_15735.
(8) LL-2,6-Diaminoheptanedioate <=> meso-2,6-Diaminoheptanedioate (R02735, EC 5.1.1.7). Catalysed by diaminopimelate epimerase: AA042_10080.
(9) meso-2,6-Diaminoheptanedioate => L-Lysine. meso-2,6-Diaminoheptanedioate <=> L-Lysine + CO2 (R00451, EC 4.1.1.20). Catalysed by diaminopimelate decarboxylase: AA042_10085.

## Shikimate pathway, phosphoenolpyruvate + erythrose-4P => chorismate (module M00022, complete in this genome)
(1) Phosphoenolpyruvate + D-Erythrose 4-phosphate => 2-Dehydro-3-deoxy-D-arabino-heptonate 7-phosphate. Phosphoenolpyruvate + D-Erythrose 4-phosphate + H2O <=> 2-Dehydro-3-deoxy-D-arabino-heptonate 7-phosphate + Orthophosphate (R01826, EC 2.5.1.54). Catalysed by 3-deoxy-7-phosphoheptulonate synthase: AA042_00240, AA042_02575, AA042_03240.
(2) 2-Dehydro-3-deoxy-D-arabino-heptonate 7-phosphate => 3-Dehydroquinate. 2-Dehydro-3-deoxy-D-arabino-heptonate 7-phosphate <=> 3-Dehydroquinate + Orthophosphate (R03083, EC 4.2.3.4). Catalysed by 3-dehydroquinate synthase: AA042_12000.
(3) 3-Dehydroquinate => 3-Dehydroshikimate. 3-Dehydroquinate <=> 3-Dehydroshikimate + H2O (R03084, EC 4.2.1.10). Catalysed by 3-dehydroquinate dehydratase II: AA042_13190.
(4) 3-Dehydroshikimate => Shikimate. Shikimate + NADP+ <=> 3-Dehydroshikimate + NADPH + H+ (R02413, EC 1.1.1.25). Catalysed by shikimate dehydrogenase: AA042_10280.
(5) Shikimate => Shikimate 3-phosphate. ATP + Shikimate <=> ADP + Shikimate 3-phosphate (R02412, EC 2.7.1.71). Catalysed by shikimate kinase: AA042_11995.
(6) Shikimate 3-phosphate => 5-O-(1-Carboxyvinyl)-3-phosphoshikimate. Phosphoenolpyruvate + Shikimate 3-phosphate <=> Orthophosphate + 5-O-(1-Carboxyvinyl)-3-phosphoshikimate (R03460, EC 2.5.1.19). Catalysed by cyclohexadieny/prephenate dehydrogenase / 3-phosphoshikimate 1-carboxyvinyltransferase: AA042_01915.
(7) 5-O-(1-Carboxyvinyl)-3-phosphoshikimate => Chorismate. 5-O-(1-Carboxyvinyl)-3-phosphoshikimate <=> Chorismate + Orthophosphate (R01714, EC 4.2.3.5). Catalysed by chorismate synthase: AA042_18655.

## Histidine biosynthesis, PRPP => histidine (module M00026, complete in this genome)
(1) 5-Phospho-alpha-D-ribose 1-diphosphate => 1-(5-Phospho-D-ribosyl)-ATP. 1-(5-Phospho-D-ribosyl)-ATP + Diphosphate <=> ATP + 5-Phospho-alpha-D-ribose 1-diphosphate (R01071, EC 2.4.2.17). Catalysed by ATP phosphoribosyltransferase: AA042_14785; ATP phosphoribosyltransferase regulatory subunit: AA042_12680.
(2) 1-(5-Phospho-D-ribosyl)-ATP => Phosphoribosyl-AMP. 1-(5-Phospho-D-ribosyl)-ATP + H2O <=> Phosphoribosyl-AMP + Diphosphate (R04035, EC 3.6.1.31). Catalysed by phosphoribosyl-ATP pyrophosphohydrolase: AA042_11875.
(3) Phosphoribosyl-AMP => 5-(5-Phospho-D-ribosylaminoformimino)-1-(5-phosphoribosyl)-imidazole-4-carboxamide. Phosphoribosyl-AMP + H2O <=> 5-(5-Phospho-D-ribosylaminoformimino)-1-(5-phosphoribosyl)-imidazole-4-carboxamide (R04037, EC 3.5.4.19). Catalysed by phosphoribosyl-AMP cyclohydrolase: hisI (AA042_11880).
(4) 5-(5-Phospho-D-ribosylaminoformimino)-1-(5-phosphoribosyl)-imidazole-4-carboxamide <=> N-(5'-Phospho-D-1'-ribulosylformimino)-5-amino-1-(5''-phospho-D-ribosyl)-4-imidazolecarboxamide (R04640, EC 5.3.1.16). Catalysed by phosphoribosylformimino-5-aminoimidazole carboxamide ribotide isomerase: AA042_11555.
(5) N-(5'-Phospho-D-1'-ribulosylformimino)-5-amino-1-(5''-phospho-D-ribosyl)-4-imidazolecarboxamide => D-erythro-1-(Imidazol-4-yl)glycerol 3-phosphate. N-(5'-Phospho-D-1'-ribulosylformimino)-5-amino-1-(5''-phospho-D-ribosyl)-4-imidazolecarboxamide + L-Glutamine <=> D-erythro-1-(Imidazol-4-yl)glycerol 3-phosphate + 1-(5'-Phosphoribosyl)-5-amino-4-imidazolecarboxamide + L-Glutamate (R04558, EC 4.3.2.10). Catalysed by imidazole glycerol-phosphate synthase subunit HisF: AA042_11560; imidazole glycerol-phosphate synthase subunit HisH: AA042_11545.
(6) D-erythro-1-(Imidazol-4-yl)glycerol 3-phosphate => 3-(Imidazol-4-yl)-2-oxopropyl phosphate. D-erythro-1-(Imidazol-4-yl)glycerol 3-phosphate <=> 3-(Imidazol-4-yl)-2-oxopropyl phosphate + H2O (R03457, EC 4.2.1.19). Catalysed by imidazoleglycerol-phosphate dehydratase: AA042_11540.
(7) 3-(Imidazol-4-yl)-2-oxopropyl phosphate => L-Histidinol phosphate. L-Histidinol phosphate + 2-Oxoglutarate <=> 3-(Imidazol-4-yl)-2-oxopropyl phosphate + L-Glutamate (R03243, EC 2.6.1.9). Catalysed by histidinol-phosphate aminotransferase: AA042_01920, AA042_14795.
(8) L-Histidinol phosphate => L-Histidinol. Reaction R03013. No gene is listed for this step.
(9) L-Histidinol => L-Histidinal. L-Histidinol + NAD+ <=> L-Histidinal + NADH + H+ (R03012, EC 1.1.1.23). Catalysed by histidinol dehydrogenase: AA042_14790.
(10) L-Histidinal => L-Histidine. L-Histidinal + H2O + NAD+ <=> L-Histidine + NADH + H+ (R01163, EC 1.1.1.23). Catalysed by histidinol dehydrogenase: AA042_14790.

## Tryptophan biosynthesis, chorismate => tryptophan (module M00023, complete in this genome)
(1) Chorismate => Anthranilate. Chorismate + Ammonia <=> Anthranilate + Pyruvate + H2O (R00985, EC 4.1.3.27). Catalysed by anthranilate synthase component I: AA042_07675; anthranilate synthase component II: AA042_07670. Alternatively: Chorismate + L-Glutamine <=> Anthranilate + Pyruvate + L-Glutamate (R00986, EC 4.1.3.27). Catalysed by anthranilate synthase component I: AA042_07675; anthranilate synthase component II: AA042_07670.
(2) Anthranilate => N-(5-Phospho-D-ribosyl)anthranilate. N-(5-Phospho-D-ribosyl)anthranilate + Diphosphate <=> Anthranilate + 5-Phospho-alpha-D-ribose 1-diphosphate (R01073, EC 2.4.2.18). Catalysed by anthranilate phosphoribosyltransferase: AA042_07665.
(3) N-(5-Phospho-D-ribosyl)anthranilate <=> 1-(2-Carboxyphenylamino)-1-deoxy-D-ribulose 5-phosphate (R03509, EC 5.3.1.24). Catalysed by phosphoribosylanthranilate isomerase: AA042_19430.
(4) 1-(2-Carboxyphenylamino)-1-deoxy-D-ribulose 5-phosphate => Indoleglycerol phosphate. 1-(2-Carboxyphenylamino)-1-deoxy-D-ribulose 5-phosphate <=> Indoleglycerol phosphate + CO2 + H2O (R03508, EC 4.1.1.48). Catalysed by indole-3-glycerol phosphate synthase: trpC (AA042_07660).
(5) Indoleglycerol phosphate => L-Tryptophan. L-Serine + Indoleglycerol phosphate <=> L-Tryptophan + D-Glyceraldehyde 3-phosphate + H2O (R02722, EC 4.2.1.20). Catalysed by tryptophan synthase alpha chain: AA042_09165; tryptophan synthase beta chain: AA042_09160.

## Ornithine biosynthesis, glutamate => ornithine (module M00028, complete in this genome)
(1) L-Glutamate => N-Acetyl-L-glutamate. Acetyl-CoA + L-Glutamate <=> CoA + N-Acetyl-L-glutamate (R00259, EC 2.3.1.1). Catalysed by glutamate N-acetyltransferase / amino-acid N-acetyltransferase: AA042_16955; amino-acid N-acetyltransferase: AA042_11685.
(2) N-Acetyl-L-glutamate => N-Acetyl-L-glutamate 5-phosphate. ATP + N-Acetyl-L-glutamate <=> ADP + N-Acetyl-L-glutamate 5-phosphate (R02649, EC 2.7.2.8). Catalysed by acetylglutamate kinase: AA042_09820.
(3) N-Acetyl-L-glutamate 5-phosphate => N-Acetyl-L-glutamate 5-semialdehyde. N-Acetyl-L-glutamate 5-semialdehyde + Orthophosphate + NADP+ <=> N-Acetyl-L-glutamate 5-phosphate + NADPH + H+ (R03443, EC 1.2.1.38). Catalysed by N-acetyl-gamma-glutamyl-phosphate reductase: AA042_07605.
(4) N-Acetyl-L-glutamate 5-semialdehyde => N-Acetylornithine. N-Acetylornithine + 2-Oxoglutarate <=> N-Acetyl-L-glutamate 5-semialdehyde + L-Glutamate (R02283, EC 2.6.1.11). Catalysed by acetylornithine/N-succinyldiaminopimelate aminotransferase: AA042_07895.
(5) N-Acetylornithine => L-Ornithine. N-Acetylornithine + H2O <=> Acetate + L-Ornithine (R00669, EC 3.5.1.16). Catalysed by acetylornithine deacetylase: AA042_11680. Alternatively: N-Acetylornithine + L-Glutamate <=> L-Ornithine + N-Acetyl-L-glutamate (R02282, EC 2.3.1.35). Catalysed by glutamate N-acetyltransferase / amino-acid N-acetyltransferase: AA042_16955.

## Glycolysis, core module involving three-carbon compounds (module M00002, complete in this genome)
(1) Glycerone phosphate <=> D-Glyceraldehyde 3-phosphate. D-Glyceraldehyde 3-phosphate <=> Glycerone phosphate (R01015, EC 5.3.1.1). Catalysed by triosephosphate isomerase (TIM): AA042_13995.
(2) D-Glyceraldehyde 3-phosphate <=> 3-Phospho-D-glyceroyl phosphate. D-Glyceraldehyde 3-phosphate + Orthophosphate + NAD+ <=> 3-Phospho-D-glyceroyl phosphate + NADH + H+ (R01061, EC 1.2.1.12). Catalysed by glyceraldehyde 3-phosphate dehydrogenase (phosphorylating): AA042_02925, AA042_16235.
(3) 3-Phospho-D-glyceroyl phosphate <=> 3-Phospho-D-glycerate. ATP + 3-Phospho-D-glycerate <=> ADP + 3-Phospho-D-glyceroyl phosphate (R01512, EC 2.7.2.3). Catalysed by phosphoglycerate kinase: AA042_08355.
(4) 3-Phospho-D-glycerate <=> 2-Phospho-D-glycerate. 2-Phospho-D-glycerate <=> 3-Phospho-D-glycerate (R01518, EC 5.4.2.12). Catalysed by 2,3-bisphosphoglycerate-independent phosphoglycerate mutase: AA042_11585.
(5) 2-Phospho-D-glycerate <=> Phosphoenolpyruvate. 2-Phospho-D-glycerate <=> Phosphoenolpyruvate + H2O (R00658, EC 4.2.1.11). Catalysed by enolase 1/2/3: AA042_15890.
(6) Phosphoenolpyruvate => Pyruvate. ATP + Pyruvate <=> ADP + Phosphoenolpyruvate (R00200, EC 2.7.1.40). Catalysed by pyruvate kinase: AA042_16905.

## Threonine biosynthesis, aspartate => homoserine => threonine (module M00018, complete in this genome)
(1) L-Aspartate => 4-Phospho-L-aspartate. Reaction R00480 (AA042_16555), as in step 1 of module M00016.
(2) 4-Phospho-L-aspartate => L-Aspartate 4-semialdehyde. Reaction R02291 (AA042_19410), as in step 2 of module M00016.
(3) L-Aspartate 4-semialdehyde => L-Homoserine. L-Homoserine + NAD+ <=> L-Aspartate 4-semialdehyde + NADH + H+ (R01773, EC 1.1.1.3). Catalysed by homoserine dehydrogenase: AA042_15520. Alternatively: L-Homoserine + NADP+ <=> L-Aspartate 4-semialdehyde + NADPH + H+ (R01775, EC 1.1.1.3). Catalysed by homoserine dehydrogenase: AA042_15520.
(4) L-Homoserine => O-Phospho-L-homoserine. ATP + L-Homoserine <=> ADP + O-Phospho-L-homoserine (R01771, EC 2.7.1.39). Catalysed by homoserine kinase type II: AA042_09565.
(5) O-Phospho-L-homoserine => L-Threonine. O-Phospho-L-homoserine + H2O <=> L-Threonine + Orthophosphate (R01466, EC 4.2.3.1). Catalysed by threonine synthase: AA042_15525.

## Pentose phosphate pathway, non-oxidative phase, fructose-6P => ribose-5P (module M00007, complete in this genome)
(1) D-Fructose 6-phosphate + D-Glyceraldehyde 3-phosphate <=> D-Erythrose 4-phosphate + D-Xylulose 5-phosphate (R01067, EC 2.2.1.1). Catalysed by transketolase: AA042_08365.
(2) D-Erythrose 4-phosphate + D-Fructose 6-phosphate <=> Sedoheptulose 7-phosphate + D-Glyceraldehyde 3-phosphate. Sedoheptulose 7-phosphate + D-Glyceraldehyde 3-phosphate <=> D-Erythrose 4-phosphate + D-Fructose 6-phosphate (R08575, EC 2.2.1.2). Catalysed by transaldolase: AA042_00695.
(3) Sedoheptulose 7-phosphate + D-Glyceraldehyde 3-phosphate <=> D-Ribose 5-phosphate + D-Xylulose 5-phosphate (R01641, EC 2.2.1.1). Catalysed by transketolase: AA042_08365.
(4) D-Xylulose 5-phosphate <=> D-Ribulose 5-phosphate. D-Ribulose 5-phosphate <=> D-Xylulose 5-phosphate (R01529, EC 5.1.3.1). Catalysed by ribulose-phosphate 3-epimerase: AA042_07685.
(5) D-Ribulose 5-phosphate <=> D-Ribose 5-phosphate. D-Ribose 5-phosphate <=> D-Ribulose 5-phosphate (R01056, EC 5.3.1.6). Catalysed by ribose 5-phosphate isomerase A: AA042_09135.

## Serine biosynthesis, glycerate-3P => serine (module M00020, complete in this genome)
(1) 3-Phospho-D-glycerate <=> 3-Phosphonooxypyruvate. 3-Phospho-D-glycerate + NAD+ <=> 3-Phosphonooxypyruvate + NADH + H+ (R01513, EC 1.1.1.95). Catalysed by D-3-phosphoglycerate dehydrogenase / 2-oxoglutarate reductase: AA042_09440.
(2) 3-Phosphonooxypyruvate <=> O-Phospho-L-serine. O-Phospho-L-serine + 2-Oxoglutarate <=> 3-Phosphonooxypyruvate + L-Glutamate (R04173, EC 2.6.1.52). Catalysed by phosphoserine aminotransferase: AA042_01930.
(3) O-Phospho-L-serine => L-Serine. O-Phospho-L-serine + H2O <=> L-Serine + Orthophosphate (R00582, EC 3.1.3.3). Catalysed by phosphoserine phosphatase: AA042_12570.

## Phenylalanine biosynthesis, chorismate => phenylpyruvate => phenylalanine (module M00024, complete in this genome)
(1) Chorismate <=> Prephenate (R01715, EC 5.4.99.5). Catalysed by chorismate mutase / prephenate dehydratase: AA042_01925.
(2) Prephenate => Phenylpyruvate. Prephenate <=> Phenylpyruvate + H2O + CO2 (R01373, EC 4.2.1.51). Catalysed by chorismate mutase / prephenate dehydratase: AA042_01925.
(3) Phenylpyruvate => L-Phenylalanine. L-Phenylalanine + 2-Oxoglutarate <=> Phenylpyruvate + L-Glutamate (R00694, EC 2.6.1.1, 2.6.1.57, 2.6.1.9). Catalysed by aspartate aminotransferase: AA042_18080; histidinol-phosphate aminotransferase: AA042_01920, AA042_14795; aromatic-amino-acid transaminase: AA042_19005.

## Tyrosine biosynthesis, chorismate => arogenate => tyrosine (module M00040, complete in this genome)
(1) Chorismate => Prephenate. Reaction R01715 (AA042_01925), as in step 1 of module M00024.
(2) Prephenate => L-Arogenate. Oxaloacetate + L-Arogenate <=> L-Aspartate + Prephenate (R01731, EC 2.6.1.57). Catalysed by aromatic-amino-acid transaminase: AA042_19005.
(3) L-Arogenate => L-Tyrosine. L-Arogenate + NAD+ <=> L-Tyrosine + CO2 + NADH + H+ (R00732, EC 1.3.1.43). Catalysed by cyclohexadieny/prephenate dehydrogenase / 3-phosphoshikimate 1-carboxyvinyltransferase: AA042_01915.

## Citrate cycle, first carbon oxidation, oxaloacetate => 2-oxoglutarate (module M00010, complete in this genome)
(1) Oxaloacetate + Acetyl-CoA => Citrate. Citrate + CoA <=> Acetyl-CoA + H2O + Oxaloacetate (R00351, EC 2.3.3.1, 2.3.3.5). Catalysed by citrate synthase: AA042_02315; 2-methylcitrate synthase: AA042_03760.
(2) Citrate => Isocitrate. Citrate <=> cis-Aconitate + H2O (R01325, EC 4.2.1.3). Catalysed by aconitate hydratase 2 / 2-methylisocitrate dehydratase: AA042_17125. Then: Isocitrate <=> cis-Aconitate + H2O (R01900, EC 4.2.1.3). Catalysed by aconitate hydratase 2 / 2-methylisocitrate dehydratase: AA042_17125. Alternatively: Citrate <=> Isocitrate (R01324, EC 4.2.1.3). Catalysed by aconitate hydratase 2 / 2-methylisocitrate dehydratase: AA042_17125.
(3) Isocitrate => 2-Oxoglutarate. Isocitrate + NADP+ <=> Oxalosuccinate + NADPH + H+ (R01899, EC 1.1.1.42). Catalysed by isocitrate dehydrogenase: AA042_02095, AA042_02100. Then: Oxalosuccinate <=> 2-Oxoglutarate + CO2 (R00268, EC 1.1.1.42). Catalysed by isocitrate dehydrogenase: AA042_02095, AA042_02100. Alternatively: Isocitrate + NADP+ <=> 2-Oxoglutarate + CO2 + NADPH + H+ (R00267, EC 1.1.1.42). Catalysed by isocitrate dehydrogenase: AA042_02095, AA042_02100.

## Arginine biosynthesis, ornithine => arginine (module M00844, complete in this genome)
(1) Carbamoyl phosphate + L-Ornithine => L-Citrulline. Carbamoyl phosphate + L-Ornithine <=> Orthophosphate + L-Citrulline (R01398, EC 2.1.3.3). Catalysed by ornithine carbamoyltransferase: AA042_04865, AA042_16185.
(2) L-Citrulline + L-Aspartate => N-(L-Arginino)succinate. ATP + L-Citrulline + L-Aspartate <=> AMP + Diphosphate + N-(L-Arginino)succinate (R01954, EC 6.3.4.5). Catalysed by argininosuccinate synthase: AA042_04825.
(3) N-(L-Arginino)succinate => L-Arginine + Fumarate. N-(L-Arginino)succinate <=> Fumarate + L-Arginine (R01086, EC 4.3.2.1). Catalysed by argininosuccinate lyase: AA042_11030.

## Cysteine biosynthesis, serine => cysteine (module M00021, complete in this genome)
(1) L-Serine => O-Acetyl-L-serine. L-Serine + Acetyl-CoA <=> O-Acetyl-L-serine + CoA (R00586, EC 2.3.1.30). Catalysed by serine O-acetyltransferase: AA042_05360, AA042_09305.
(2) O-Acetyl-L-serine + Hydrogen sulfide => L-Cysteine. O-Acetyl-L-serine + Hydrogen sulfide <=> L-Cysteine + Acetate (R00897, EC 2.5.1.47). Catalysed by cysteine synthase: AA042_17820.

## Methionine biosynthesis, aspartate => homoserine => methionine (module M00017, partly present)
(1) L-Aspartate => 4-Phospho-L-aspartate. Reaction R00480 (AA042_16555), as in step 1 of module M00016.
(2) 4-Phospho-L-aspartate => L-Aspartate 4-semialdehyde. Reaction R02291 (AA042_19410), as in step 2 of module M00016.
(3) L-Aspartate 4-semialdehyde => L-Homoserine. Reaction R01773 (AA042_15520), as in step 3 of module M00018. Alternatively: Reaction R01775 (AA042_15520), as in step 3 of module M00018.
(4) L-Homoserine => O-Succinyl-L-homoserine. Succinyl-CoA + L-Homoserine <=> CoA + O-Succinyl-L-homoserine (R01777, EC 2.3.1.46). Catalysed by homoserine O-acetyltransferase/O-succinyltransferase: AA042_08805.
(5) O-Succinyl-L-homoserine => L-Cystathionine. Reaction R03260. No gene is listed for this step.
(6) From the product of step 3: L-Homoserine => O-Phospho-L-homoserine. Reaction R01771 (AA042_09565), as in step 4 of module M00018.
(7) O-Phospho-L-homoserine => L-Cystathionine. Reaction R13363. No gene is listed for this step.
(8) L-Cystathionine => L-Homocysteine. L-Cystathionine + H2O <=> L-Homocysteine + Ammonia + Pyruvate (R01286, EC 4.4.1.13). Catalysed by cysteine-S-conjugate beta-lyase: AA042_21365.
(9) L-Homocysteine => L-Methionine. 5-Methyltetrahydropteroyltri-L-glutamate + L-Homocysteine <=> Tetrahydropteroyltri-L-glutamate + L-Methionine (R04405, EC 2.1.1.14). Catalysed by 5-methyltetrahydropteroyltriglutamate--homocysteine methyltransferase: AA042_04985.

## Tyrosine biosynthesis, chorismate => HPP => tyrosine (module M00025, partly present)
(1) Chorismate => Prephenate. Reaction R01715 (AA042_01925), as in step 1 of module M00024.
(2) Prephenate => 3-(4-Hydroxyphenyl)pyruvate. Prephenate + NAD+ <=> 3-(4-Hydroxyphenyl)pyruvate + CO2 + NADH + H+ (R01728, EC 1.3.1.12). Catalysed by cyclohexadieny/prephenate dehydrogenase / 3-phosphoshikimate 1-carboxyvinyltransferase: AA042_01915.
(3) 3-(4-Hydroxyphenyl)pyruvate => L-Tyrosine. L-Tyrosine + 2-Oxoglutarate <=> 3-(4-Hydroxyphenyl)pyruvate + L-Glutamate (R00734, EC 2.6.1.1, 2.6.1.57, 2.6.1.9). Catalysed by aspartate aminotransferase: AA042_18080; histidinol-phosphate aminotransferase: AA042_01920, AA042_14795; aromatic-amino-acid transaminase: AA042_19005.

## Isoleucine biosynthesis, pyruvate => 2-oxobutanoate (module M00535, partly present)
(1) Pyruvate => (R)-2-Methylmalate. Reaction R07399. No gene is listed for this step.
(2) (R)-2-Methylmalate => 2-Methylmaleate. (R)-2-Methylmalate <=> 2-Methylmaleate + H2O (R03896, EC 4.2.1.35). Catalysed by 3-isopropylmalate/(R)-2-methylmalate dehydratase large subunit: AA042_19390; 3-isopropylmalate/(R)-2-methylmalate dehydratase small subunit: AA042_19395.
(3) 2-Methylmaleate => D-erythro-3-Methylmalate. 2-Methylmaleate + H2O <=> D-erythro-3-Methylmalate (R03898, EC 4.2.1.35). Catalysed by 3-isopropylmalate/(R)-2-methylmalate dehydratase large subunit: AA042_19390; 3-isopropylmalate/(R)-2-methylmalate dehydratase small subunit: AA042_19395.
(4) D-erythro-3-Methylmalate => 2-Oxobutanoate. 2-Oxobutanoate + CO2 + NADH + H+ <=> D-erythro-3-Methylmalate + NAD+ (R00994, EC 1.1.1.85). Catalysed by 3-isopropylmalate dehydrogenase: AA042_19405.

## Proline biosynthesis, glutamate => proline (module M00015, partly present)
(1) L-Glutamate => L-Glutamyl 5-phosphate. Reaction R00239. No gene is listed for this step.
(2) L-Glutamyl 5-phosphate => L-Glutamate 5-semialdehyde. L-Glutamate 5-semialdehyde + Orthophosphate + NADP+ <=> L-Glutamyl 5-phosphate + NADPH + H+ (R03313, EC 1.2.1.41). Catalysed by glutamate-5-semialdehyde dehydrogenase: AA042_06830.
(3) L-Glutamate 5-semialdehyde => (S)-1-Pyrroline-5-carboxylate. L-Glutamate 5-semialdehyde <=> (S)-1-Pyrroline-5-carboxylate + H2O (R03314). Non-enzymatic.
(4) (S)-1-Pyrroline-5-carboxylate => L-Proline. L-Proline + NADP+ <=> (S)-1-Pyrroline-5-carboxylate + NADPH + H+ (R01251, EC 1.5.1.2). Catalysed by pyrroline-5-carboxylate reductase: AA042_08790.

## Further reactions
- N-Acetyl-L-citrulline => L-Citrulline. N-Acetyl-L-citrulline + H2O <=> Acetate + L-Citrulline (R09107, EC 3.5.1.16). Catalysed by acetylornithine deacetylase: AA042_11680.
- L-Threonine => 2-Oxobutanoate. L-Threonine <=> 2-Oxobutanoate + Ammonia (R00996, EC 4.3.1.19). Catalysed by threonine dehydratase: AA042_09130, AA042_19160.
- L-Methionine => S-Adenosyl-L-methionine. Orthophosphate + Diphosphate + S-Adenosyl-L-methionine <=> ATP + L-Methionine + H2O (R00177, EC 2.5.1.6). Catalysed by S-adenosylmethionine synthetase: AA042_08375.
- D-Fructose 1,6-bisphosphate <=> D-Glyceraldehyde 3-phosphate. D-Fructose 1,6-bisphosphate <=> Glycerone phosphate + D-Glyceraldehyde 3-phosphate (R01068, EC 4.1.2.13). Catalysed by fructose-bisphosphate aldolase, class II: AA042_08345.
- L-Arogenate => L-Phenylalanine. L-Arogenate <=> L-Phenylalanine + H2O + CO2 (R00691, EC 4.2.1.51). Catalysed by chorismate mutase / prephenate dehydratase: AA042_01925.
- D-Ribose 5-phosphate => 5-Phospho-alpha-D-ribose 1-diphosphate. ATP + D-Ribose 5-phosphate <=> AMP + 5-Phospho-alpha-D-ribose 1-diphosphate (R01049, EC 2.7.6.1). Catalysed by ribose-phosphate pyrophosphokinase: AA042_14455.
- L-Aspartate 4-semialdehyde => L-2,4-Diaminobutanoate. L-Glutamate + L-Aspartate 4-semialdehyde <=> 2-Oxoglutarate + L-2,4-Diaminobutanoate (R06977, EC 2.6.1.76). Catalysed by diaminobutyrate-2-oxoglutarate transaminase: AA042_01480.
- Pyruvate => Oxaloacetate. ATP + Pyruvate + HCO3- <=> ADP + Orthophosphate + Oxaloacetate (R00344, EC 6.4.1.1). Catalysed by pyruvate carboxylase subunit A: AA042_10655; pyruvate carboxylase subunit B: AA042_10660.
- 3-Methyl-2-oxobutanoic acid => alpha-Isopropylmalate. alpha-Isopropylmalate + CoA <=> Acetyl-CoA + 3-Methyl-2-oxobutanoic acid + H2O (R01213, EC 2.3.3.13). Catalysed by 2-isopropylmalate synthase: AA042_05260.
- alpha-Isopropylmalate => (2R,3S)-3-Isopropylmalate. (2R,3S)-3-Isopropylmalate <=> alpha-Isopropylmalate (R10170, EC 4.2.1.33). Catalysed by 3-isopropylmalate/(R)-2-methylmalate dehydratase large subunit: AA042_19390; 3-isopropylmalate/(R)-2-methylmalate dehydratase small subunit: AA042_19395.
- (2R,3S)-3-Isopropylmalate => 4-Methyl-2-oxopentanoate. (2R,3S)-3-Isopropylmalate + NAD+ <=> 4-Methyl-2-oxopentanoate + CO2 + NADH + H+ (R10052, EC 1.1.1.85). Catalysed by 3-isopropylmalate dehydrogenase: AA042_19405.
- L-Aspartate <=> Oxaloacetate. L-Aspartate + 2-Oxoglutarate <=> Oxaloacetate + L-Glutamate (R00355, EC 2.6.1.1). Catalysed by aspartate aminotransferase: AA042_18080.
- L-Aspartate => L-Asparagine. ATP + L-Aspartate + L-Glutamine + H2O <=> AMP + Diphosphate + L-Asparagine + L-Glutamate (R00578, EC 6.3.5.4). Catalysed by asparagine synthase (glutamine-hydrolysing): AA042_02020.
- L-Glutamate => L-Glutamine. ATP + L-Glutamate + Ammonia <=> ADP + Orthophosphate + L-Glutamine (R00253, EC 6.3.1.2). Catalysed by glutamine synthetase: AA042_02755, AA042_09225, AA042_09235, AA042_11635, AA042_16740.
- L-Glutamine => L-Glutamate. 2 L-Glutamate + NADP+ <=> L-Glutamine + 2-Oxoglutarate + NADPH + H+ (R00114, EC 1.4.1.13). Catalysed by glutamate synthase (NADPH) large chain: AA042_12010; glutamate synthase (NADPH) small chain: AA042_12015.
- L-Threonine <=> Glycine. L-Threonine <=> Glycine + Acetaldehyde (R00751, EC 4.1.2.48). Catalysed by threonine aldolase: AA042_08100, AA042_16545.
- Glycine <=> L-Serine. 5,10-Methylenetetrahydrofolate + Glycine + H2O <=> Tetrahydrofolate + L-Serine (R00945, EC 2.1.2.1). Catalysed by glycine hydroxymethyltransferase: glyA (AA042_06425), glyA (AA042_08095).
- L-Serine => Pyruvate. L-Serine <=> Pyruvate + Ammonia (R00220, EC 4.3.1.17, 4.3.1.19). Catalysed by L-serine dehydratase: AA042_08215, AA042_16155; threonine dehydratase: AA042_09130, AA042_19160.
- 2-Oxoglutarate <=> L-Glutamate. L-Alanine + 2-Oxoglutarate <=> Pyruvate + L-Glutamate (R00258, EC 2.6.1.2). Catalysed by alanine-synthesizing transaminase: AA042_03210.
- (S)-1-Pyrroline-5-carboxylate => L-Proline. L-Proline + NAD+ <=> (S)-1-Pyrroline-5-carboxylate + NADH + H+ (R01248, EC 1.5.1.2). Catalysed by pyrroline-5-carboxylate reductase: AA042_08790.
- O-Phospho-L-serine => L-Cysteine. O-Phospho-L-serine + Hydrogen sulfide <=> L-Cysteine + Orthophosphate (R07274, EC 2.5.1.47). Catalysed by cysteine synthase: AA042_17820.
- L-Phenylalanine => L-Tyrosine. Tetrahydrobiopterin + L-Phenylalanine + Oxygen <=> Dihydrobiopterin + L-Tyrosine + H2O (R01795, EC 1.14.16.1). Catalysed by phenylalanine-4-hydroxylase: AA042_18090.
- O-Acetyl-L-serine => S-Sulfo-L-cysteine. O-Acetyl-L-serine + Thiosulfate <=> S-Sulfo-L-cysteine + Acetate (R03132, EC 2.5.1.144). Catalysed by S-sulfo-L-cysteine synthase (O-acetyl-L-serine-dependent): AA042_04020.
- L-Histidinol => L-Histidine. L-Histidinol + 2 NAD+ + H2O <=> L-Histidine + 2 NADH + 2 H+ (R01158, EC 1.1.1.23). Catalysed by histidinol dehydrogenase: AA042_14790.
- L-Leucine <=> 4-Methyl-2-oxopentanoate. L-Leucine + 2-Oxoglutarate <=> 4-Methyl-2-oxopentanoate + L-Glutamate (R01090, EC 2.6.1.42). Catalysed by branched-chain amino acid aminotransferase: AA042_12355.

## Modules complete in this genome
- Valine/isoleucine biosynthesis, pyruvate => valine / 2-oxobutanoate => isoleucine (M00019)
- Serine biosynthesis, glycerate-3P => serine (M00020)
- Cysteine biosynthesis, serine => cysteine (M00021)
- Shikimate pathway, phosphoenolpyruvate + erythrose-4P => chorismate (M00022)
- Tryptophan biosynthesis, chorismate => tryptophan (M00023)
- Phenylalanine biosynthesis, chorismate => phenylpyruvate => phenylalanine (M00024)
- Histidine biosynthesis, PRPP => histidine (M00026)
- Ornithine biosynthesis, glutamate => ornithine (M00028)
- Tyrosine biosynthesis, chorismate => arogenate => tyrosine (M00040)
- Citrate cycle, first carbon oxidation, oxaloacetate => 2-oxoglutarate (M00010)
- Glycolysis, core module involving three-carbon compounds (M00002)
- PRPP biosynthesis, ribose-5P => PRPP (M00005)
- Pentose phosphate pathway, non-oxidative phase, fructose-6P => ribose-5P (M00007)
- Lysine biosynthesis, succinyl-DAP pathway, aspartate => lysine (M00016)
- Threonine biosynthesis, aspartate => homoserine => threonine (M00018)
- Isoleucine biosynthesis, threonine => 2-oxobutanoate => isoleucine (M00570)
- Leucine biosynthesis, 2-oxoisovalerate => 2-oxoisocaproate (M00432)
- Arginine biosynthesis, ornithine => arginine (M00844)
